A KEGG organism pathway
Organism: Candidatus Lucifugimonas marina (Prokaryotes > Bacteria > Chloroflexota > Lucifugimonas)
The steps and any description are KEGG's general ones. This genome's genes are matched to them by orthology.
Only part of this genome's gene assignments is listed here.

Reaction sequence 1 (genes listed for only part of it):
(1) D-Fructose 6-phosphate => D-Glucosamine 6-phosphate. L-Glutamine + D-Fructose 6-phosphate <=> L-Glutamate + D-Glucosamine 6-phosphate (R00768, EC 2.6.1.16). Catalysed by glutamine---fructose-6-phosphate transaminase (isomerizing): glmS (GKN94_01385).
(2) D-Glucosamine 6-phosphate => alpha-D-Glucosamine 1-phosphate. Reaction R02060.
(3) alpha-D-Glucosamine 1-phosphate => N-Acetyl-alpha-D-glucosamine 1-phosphate. Acetyl-CoA + alpha-D-Glucosamine 1-phosphate <=> CoA + N-Acetyl-alpha-D-glucosamine 1-phosphate (R05332, EC 2.3.1.157). Catalysed by bifunctional UDP-N-acetylglucosamine pyrophosphorylase / glucosamine-1-phosphate N-acetyltransferase: glmU (GKN94_02670).
(4) N-Acetyl-alpha-D-glucosamine 1-phosphate => UDP-N-acetyl-alpha-D-glucosamine. UTP + N-Acetyl-alpha-D-glucosamine 1-phosphate <=> Diphosphate + UDP-N-acetyl-alpha-D-glucosamine (R00416, EC 2.7.7.23). Catalysed by bifunctional UDP-N-acetylglucosamine pyrophosphorylase / glucosamine-1-phosphate N-acetyltransferase: glmU.

Name of this pathway: Biosynthesis of nucleotide sugars - Candidatus Lucifugimonas marina
KEGG pathway lmaj01250
Class: Pathway map
